84521.17 (emmamglass/ProbioticsAndWomensHealth): genome-scale metabolic model of Dolosicoccus paucivorans
File 84521.17.sbml in the GitHub repository emmamglass/ProbioticsAndWomensHealth.

The model has 893 reactions, 998 metabolites and 584 genes. Metabolites by compartment: cytosol 949, extracellular 49.
The model file names no subsystems; reactions are grouped by the subsystem or pathway that their identifiers have in BiGG, VMH, KEGG or MetaCyc, so a group may be only a fragment of its pathway.

Subsystems (reactions, genes):
- Reactions with no subsystem: 92, 86
- Purine metabolism: 73, 76
- Exchange and demand reactions: 50, 0
- Transport: 43, 0
- Pyrimidine metabolism: 42, 42
- Fatty acid biosynthesis: 35, 13
- Glycolysis / Gluconeogenesis: 26, 42
- Metabolism of xenobiotics by cytochrome P450: 20, 3
- Cysteine and methionine metabolism: 18, 21
- Valine, leucine and isoleucine biosynthesis: 17, 10
- Glycine, serine and threonine metabolism: 16, 21
- Pentose phosphate pathway: 16, 22
- Arginine and proline metabolism: 15, 15
- Fatty acid elongation: 15, 4
- Valine, leucine and isoleucine degradation: 14, 7
- Amino sugar and nucleotide sugar metabolism: 14, 13
- Tryptophan metabolism: 14, 12
- Phenylalanine metabolism: 13, 21
- Starch and sucrose metabolism: 13, 23
- Pantothenate and CoA biosynthesis: 12, 9
- Terpenoid backbone biosynthesis: 12, 10
- Nicotinate and nicotinamide metabolism: 12, 14
- One carbon pool by folate: 12, 9
- Lysine biosynthesis: 11, 14
- Porphyrin and chlorophyll metabolism: 11, 13
- Galactose metabolism: 10, 13
- Fructose and mannose metabolism: 9, 22
- Folate biosynthesis: 9, 7
- Pentose and glucuronate interconversions: 9, 9
- Glycerolipid metabolism: 9, 11
- Glycerophospholipid metabolism: 9, 8
- Selenocompound metabolism: 8, 17
- Fatty Acid Degradation: 8, 7
- Alanine, aspartate and glutamate metabolism: 7, 8
- Drug metabolism - other enzymes: 7, 11
- Pyruvate metabolism: 7, 12
- Methane metabolism: 7, 6
- Chloroalkane and chloroalkene degradation: 6, 5
- Limonene and pinene degradation: 6, 6
- Glyoxylate and dicarboxylate metabolism: 6, 9
- Phenylalanine, tyrosine and tryptophan biosynthesis: 6, 9
- Peptidoglycan biosynthesis: 6, 8
- Glucosinolate biosynthesis: 6, 1
- Vitamin B6 metabolism: 6, 4
- Thiamine metabolism: 5, 5
- Propanoate metabolism: 5, 5
- Inositol phosphate metabolism: 5, 4
- Ubiquinone and other terpenoid-quinone biosynthesis: 5, 7
- Aminobenzoate degradation: 5, 11
- Chlorocyclohexane and chlorobenzene degradation: 5, 2
- beta-Alanine metabolism: 4, 5
- Streptomycin biosynthesis: 4, 9
- Sulfur metabolism: 4, 4
- Riboflavin metabolism: 4, 8
- Tyrosine metabolism: 4, 3
- Primary bile acid biosynthesis: 4, 1
- Nitrogen metabolism: 4, 7
- Drug metabolism - cytochrome P450: 4, 3
- fatty acid beta-oxidation II (peroxisome): 3, 1
- Citrate cycle (TCA cycle): 3, 10
- Butanoate metabolism: 3, 4
- Lipopolysaccharide biosynthesis: 3, 3
- D-Glutamine and D-glutamate metabolism: 3, 4
- Phenylpropanoid biosynthesis: 2, 2
- Aminoacyl-tRNA biosynthesis: 2, 3
- Butirosin and neomycin biosynthesis: 2, 3
- Histidine metabolism: 2, 4
- Ascorbate and aldarate metabolism: 2, 3
- Cyanoamino acid metabolism: 2, 1
- Glutathione metabolism: 2, 2
- Naphthalene degradation: 2, 2
- Lipoic acid metabolism: 2, 2
- Taurine and hypotaurine metabolism: 2, 2
- Biotin metabolism: 2, 3
- D-Alanine metabolism: 2, 5
- pyoverdine I biosynthesis: 2, 0
- glycerol degradation V: 1, 5
- superpathway of seleno-compound metabolism: 1, 1
- Biosynthesis of ansamycins: 1, 1
- Carbon fixation in photosynthetic organisms: 1, 1
- pyruvate fermentation to acetate and lactate I: 1, 9
- Biosynthesis of unsaturated fatty acids: 1, 3
- superpathway of cytosolic glycolysis (plants), pyruvate dehydrogenase and TCA cycle: 1, 2
- N-Glycan biosynthesis: 1, 1
- Polyketide sugar unit biosynthesis: 1, 1
- ribose phosphorylation: 1, 1
- Synthesis and degradation of ketone bodies: 1, 1
- Styrene degradation: 1, 5
- Sphingolipid metabolism: 1, 1
- Steroid hormone biosynthesis: 1, 1
- enterobacterial common antigen biosynthesis: 1, 1
- cyanate degradation: 1, 1
- trehalose degradation I (low osmolarity): 1, 1
- Caprolactam degradation: 1, 2
- molybdenum cofactor biosynthesis: 1, 2
- C5-Branched dibasic acid metabolism: 1, 1
- Retinol metabolism: 1, 1
- unsaturated, even numbered fatty acid beta-oxidation: 1, 1
- pyrimidine deoxyribonucleosides salvage: 1, 0
- L-methionine biosynthesis IV (archaea): 1, 0
- Bisphenol degradation: 1, 0
- 4-aminophenol degradation: 1, 0
- superpathway of phospholipid biosynthesis I (bacteria): 1, 0
- L-lysine biosynthesis I: 1, 0
- iron reduction and absorption: 1, 0
- assimilatory sulfate reduction II: 1, 0
- nitrogen fixation II (flavodoxin): 1, 0
- hydrogen production I: 1, 0
- nitrite-dependent anaerobic methane oxidation: 1, 0

Biomass reaction Biomass Reaction: 0.4 Protein biosynthesis + 0.15 RNA transcription + 0.05 DNA replication + 0.05 Lipid + 0.2 Cofactor Pool + 20 H2O + 20 ATP => Biomass + 20 ADP + 20 Phosphate